A KEGG organism pathway
Organism: Campylobacter coli OR12 (Prokaryotes > Bacteria > Campylobacterota > Campylobacter)
Genes are placed on KEGG's reference pathway by orthology. The organism may not use every step.

Reaction sequence 1
Step 1: Malonyl-[acyl-carrier protein] => Malonyl-[acp] methyl ester. S-Adenosyl-L-methionine + Malonyl-[acyl-carrier protein] <=> S-Adenosyl-L-homocysteine + Malonyl-[acp] methyl ester (R09543, EC 2.1.1.197). Catalysed by malonyl-CoA O-methyltransferase: ATE51_03610.
Step 2: Malonyl-[acp] methyl ester => 3-Ketoglutaryl-[acp] methyl ester. Malonyl-[acp] methyl ester + Malonyl-[acyl-carrier protein] <=> 3-Ketoglutaryl-[acp] methyl ester + CO2 + Acyl-carrier protein (R10115, EC 2.3.1.179). Catalysed by 3-oxoacyl-[acyl-carrier-protein] synthase II: fabF (ATE51_03334).
Step 3: 3-Ketoglutaryl-[acp] methyl ester => 3-Hydroxyglutaryl-[acp] methyl ester. 3-Ketoglutaryl-[acp] methyl ester + NADPH + H+ <=> 3-Hydroxyglutaryl-[acp] methyl ester + NADP+ (R10116, EC 1.1.1.100). Catalysed by 3-oxoacyl-[acyl-carrier protein] reductase: fabG (ATE51_03342).
Step 4: 3-Hydroxyglutaryl-[acp] methyl ester => Enoylglutaryl-[acp] methyl ester. 3-Hydroxyglutaryl-[acp] methyl ester <=> Enoylglutaryl-[acp] methyl ester + H2O (R10117, EC 4.2.1.59). Catalysed by 3-hydroxyacyl-[acyl-carrier-protein] dehydratase: fabZ (ATE51_03698).
Step 5: Enoylglutaryl-[acp] methyl ester => Glutaryl-[acp] methyl ester. Enoylglutaryl-[acp] methyl ester + NADPH + H+ <=> Glutaryl-[acp] methyl ester + NADP+ (R10118, EC 1.3.1.10). Catalysed by enoyl-[acyl-carrier protein] reductase I: fabI (ATE51_00764).
Step 6: Glutaryl-[acp] methyl ester => 3-Ketopimeloyl-[acp] methyl ester. Glutaryl-[acp] methyl ester + Malonyl-[acyl-carrier protein] <=> 3-Ketopimeloyl-[acp] methyl ester + CO2 + Acyl-carrier protein (R10119, EC 2.3.1.179). Catalysed by 3-oxoacyl-[acyl-carrier-protein] synthase II: fabF.
Step 7: 3-Ketopimeloyl-[acp] methyl ester => 3-Hydroxypimeloyl-[acp] methyl ester. 3-Ketopimeloyl-[acp] methyl ester + NADPH + H+ <=> 3-Hydroxypimeloyl-[acp] methyl ester + NADP+ (R10120, EC 1.1.1.100). Catalysed by 3-oxoacyl-[acyl-carrier protein] reductase: fabG.
Step 8: 3-Hydroxypimeloyl-[acp] methyl ester => Enoylpimeloyl-[acp] methyl ester. 3-Hydroxypimeloyl-[acp] methyl ester <=> Enoylpimeloyl-[acp] methyl ester + H2O (R10121, EC 4.2.1.59). Catalysed by 3-hydroxyacyl-[acyl-carrier-protein] dehydratase: fabZ.
Step 9: Enoylpimeloyl-[acp] methyl ester => Pimeloyl-[acyl-carrier protein] methyl ester. Enoylpimeloyl-[acp] methyl ester + NADPH + H+ <=> Pimeloyl-[acyl-carrier protein] methyl ester + NADP+ (R10122, EC 1.3.1.10). Catalysed by enoyl-[acyl-carrier protein] reductase I: fabI.
Step 10: Pimeloyl-[acyl-carrier protein] methyl ester => Pimeloyl-[acyl-carrier protein]. Pimeloyl-[acyl-carrier protein] methyl ester + H2O <=> Pimeloyl-[acyl-carrier protein] + Methanol (R09725, EC 3.1.1.85). Catalysed by pimeloyl-[acyl-carrier protein] methyl ester esterase: ATE51_03608.

Reaction sequence 2
Step 1: Pimeloyl-[acyl-carrier protein] => 8-Amino-7-oxononanoate. Pimeloyl-[acyl-carrier protein] + L-Alanine <=> 8-Amino-7-oxononanoate + Acyl-carrier protein + CO2 (R10124, EC 2.3.1.47). Catalysed by 8-amino-7-oxononanoate synthase: bioF (ATE51_03606).
Step 2: New starting compound: Pimeloyl-CoA => 8-Amino-7-oxononanoate. Pimeloyl-CoA + L-Alanine <=> 8-Amino-7-oxononanoate + CoA + CO2 (R03210, EC 2.3.1.47). Catalysed by 8-amino-7-oxononanoate synthase: bioF.
Step 3: 8-Amino-7-oxononanoate => 7,8-Diaminononanoate. S-Adenosyl-L-methionine + 8-Amino-7-oxononanoate <=> S-Adenosyl-4-methylthio-2-oxobutanoate + 7,8-Diaminononanoate (R03231, EC 2.6.1.62). Catalysed by adenosylmethionine---8-amino-7-oxononanoate aminotransferase: bioA (ATE51_03602).
Step 4: 7,8-Diaminononanoate => Dethiobiotin. ATP + 7,8-Diaminononanoate + CO2 <=> ADP + Orthophosphate + Dethiobiotin (R03182, EC 6.3.3.3). Catalysed by dethiobiotin synthetase: bioD (ATE51_03600).
Step 5: Dethiobiotin => Biotin. Dethiobiotin + Sulfur donor + 2 S-Adenosyl-L-methionine + 2 e- + 2 H+ <=> Biotin + 2 L-Methionine + 2 5'-Deoxyadenosine (R01078, EC 2.8.1.6). Catalysed by biotin synthase: bioB (ATE51_04310).

Further reactions
* 8-Amino-7-(carboxyamino)nonanoate => Dethiobiotin. 8-Amino-7-(carboxyamino)nonanoate + ATP <=> Dethiobiotin + ADP + Orthophosphate (R12934, EC 6.3.3.3). Catalysed by dethiobiotin synthetase: bioD.
* Biotin => Biotinyl-5'-AMP. ATP + Biotin <=> Diphosphate + Biotinyl-5'-AMP (R01074, EC 6.3.4.15). Catalysed by BirA family transcriptional regulator, biotin operon repressor / biotin---[acetyl-CoA-carboxylase] ligase: birA (ATE51_04266).
* Biotinyl-5'-AMP => Holo-[carboxylase]. Biotinyl-5'-AMP + Apo-[carboxylase] <=> AMP + Holo-[carboxylase] (R05145, EC 6.3.4.15). Catalysed by BirA family transcriptional regulator, biotin operon repressor / biotin---[acetyl-CoA-carboxylase] ligase: birA.

The pathway described above: Biotin metabolism - Campylobacter coli OR12
KEGG pathway ccoo00780
Class: Metabolism > Metabolism of cofactors and vitamins

Modules complete in this genome
* Biotin biosynthesis, pimeloyl-ACP/CoA => biotin (M00123)
* Pimeloyl-ACP biosynthesis, BioC-BioH pathway, malonyl-ACP => pimeloyl-ACP (M00572)
